Gut microbiome atlas model msp_0893: Glycerophospholipid metabolism
Organism: Faecalibacterium prausnitzii 2 (metagenomic species pangenome msp_0893)
11 reactions.
The model file names no subsystems; reactions are grouped by the subsystem or pathway that their identifiers have in BiGG, VMH, KEGG or MetaCyc, so a group may be only a fragment of its pathway.

1. sn-Glycero-3-phosphocholine glycerophosphohydrolase (rxn00758), EC 3.1.4.2, 3.1.4.46
   H2O + Glycerophosphocholine -> Glycerol-3-phosphate + Choline  (cytosol)

2. sn-Glycerol-3-phosphate:(acceptor) 2-oxidoreductase (rxn00616), EC 1.1.99.5
   FAD + Glycerol-3-phosphate <-> Glycerone-phosphate + FADH2  (cytosol)

3. sn-Glycerol-3-phosphate:NAD+ 2-oxidoreductase (rxn00611), EC 1.1.1.8, 1.1.1.94, 1.1.1.261
   NADH + H+ + Glycerone-phosphate -> NAD + Glycerol-3-phosphate  (cytosol)

4. CTP:sn-glycerol-3-phosphate cytidylyltransferase (rxn00621), EC 2.7.7.39
   CTP + Glycerol-3-phosphate <-> PPi + CDPglycerol  (cytosol)

5. CDPdiacylglycerol:sn-glycerol-3-phosphate 3-phosphatidyltransferase (rxn06045), EC 2.7.8.5
   Glycerol-3-phosphate + CDP-diacylglycerol -> CMP + Phosphatidylglycerophosphate  (cytosol)

6. sn-Glycero-3-phosphoethanolamine glycerophosphohydrolase (rxn01073), EC 3.1.4.2, 3.1.4.46
   H2O + Glycerophosphoethanolamine -> Glycerol-3-phosphate + Aminoethanol  (cytosol)

7. CTP:choline-phosphate cytidylyltransferase (rxn01380), EC 2.7.7.15
   CTP + Phosphocholine <-> PPi + CDPcholine  (cytosol)

8. CTP:phosphatidate cytidyltransferase (rxn06043), EC 2.7.7.41
   CTP + 1,2-diacyl-sn-glycerol 3-phosphate <-> PPi + CDP-diacylglycerol  (cytosol)

9. rxn06081, EC 2.7.8.-
   CDP-diacylglycerol + Phosphatidylglycerol -> CMP + Cardiolipin  (cytosol)

10. cardiolipin synthase (rxn07267), EC 2.7.8.-
   2 Phosphatidylglycerol <-> Glycerol + Cardiolipin  (cytosol)

11. Phsophatidyl-L-serine carboxy-lyase (rxn06090), EC 4.1.1.65
   H+ + ps_BS -> CO2 + Phosphatidylethanolamine  (cytosol)